E. coli iJR904 (bioasp/meneco-pp): Anaplerotic Reactions
Organism: an organism or community that the file does not name
7 reactions.
The model file names no subsystems; reactions are grouped by the subsystem or pathway that their identifiers have in BiGG, VMH, KEGG or MetaCyc, so a group may be only a fragment of its pathway.

reaction | equation | compartment | EC | gene rule | PMID
Isocitrate lyase | Isocitrate → Succinate + Glyoxylate | cytosol | 4.1.3.1 | - | -
Malate synthase | Acetyl-CoA + Glyoxylate + H2O → H+ + mal-L + CoA | cytosol | 2.3.3.9 | - | -
Malic enzyme (NAD) | mal-L + NAD+ → Pyruvate + CO2 + NADH | cytosol | 1.1.1.38, 1.1.1.39 | - | -
Malic enzyme (NADP) | mal-L + NADP+ → Pyruvate + CO2 + NADPH | cytosol | 1.1.1.40 | - | -
Inorganic diphosphatase | H2O + Diphosphate → H+ + 2 Phosphate | cytosol | 3.6.1.1 | - | -
Phosphoenolpyruvate carboxylase | CO2 + H2O + Phosphoenolpyruvate → H+ + Phosphate + Oxaloacetate | cytosol | 4.1.1.31 | - | -
Phosphoenolpyruvate carboxykinase | ATP C10H12N5O13P3 + Oxaloacetate → CO2 + ADP C10H12N5O10P2 + Phosphoenolpyruvate | cytosol | 4.1.1.49 | - | -